seed:Pyridoxin (Vitamin B6) Biosynthesis/Ribulose5P and Glyceraldehyde3P to Pyridoxal5P in Pseudomonas putida KT2440
Subsystem of Pseudomonas putida KT2440 (brsynth/rptools), a genome-scale metabolic model of Pseudomonas putida KT2440. It holds 6 reactions and 6 genes.

- H(+) + pyruvate + D-glyceraldehyde 3-phosphate → CO2 + 1-deoxy-D-xylulose 5-phosphate in the cytoplasm. R1D0E6BA2 (EC 2.2.1.7), encoded by DXS_PSEPK.
- H2O + pyridoxine 5'-phosphate(2-) → pyridoxine + phosphate in the cytoplasm. R40B2620 (EC 3.1.3.74), encoded by PDXY_PSEPK.
- O2 + pyridoxine 5'-phosphate(2-) → pyridoxal 5'-phosphate + H2O2 in the cytoplasm. R9A4262A (EC 1.4.3.5), encoded by PDXH_PSEPK.
- 2 H(+) + NADH + 4-phospho-D-erythronate ⇌ H2O + D-erythrose 4-phosphate + NAD(+) in the cytoplasm. RE9474F1A (EC 1.2.1.72), encoded by Q88D63_PSEPK.
- 4-phospho-D-erythronate + NAD(+) ⇌ H(+) + NADH + (R)-3-hydroxy-2-oxo-4-phosphonooxybutanoate in the cytoplasm. RCB88A99D (EC 1.1.1.290), encoded by PDXB_PSEPK.
- (R)-3-hydroxy-2-oxo-4-phosphonooxybutanoate + L-glutamate ⇌ 2-oxoglutarate + 4-(phosphonooxy)-L-threonine in the cytoplasm. RB62274B5 (EC 2.6.1.52), encoded by SERC_PSEPK.